One subsystem of Path2Models BMID000000142343, a genome-scale metabolic model of Streptococcus pneumoniae SPN034183: 23 reactions and 11 genes.
The model assigns no subsystems; reactions are grouped by the KEGG pathway of their KEGG reaction, so a group may be only a fragment of its pathway. Arrows are two-way because the pipeline did not curate directions.

1. 5,10-Methylenetetrahydrofolate:dUMP C-methyltransferase, EC 2.1.1.45
   (6R)-5,10-methylenetetrahydrofolate + dUMP <-> dTMP + dihydrofolate(2-)  (intracellular)
   Genes: SPN034183_06150

2. 5,6,7,8-tetrahydrofolate:NAD+ oxidoreductase, EC 1.5.1.3
   H(+) + NADH(2-) + dihydrofolate(2-) <-> (6S)-5,6,7,8-tetrahydrofolate + NAD(+)  (intracellular)
   Genes: SPN034183_13790

3. dihydrofolate:NAD+ oxidoreductase, EC 1.5.1.3
   H(+) + NADH(2-) + folate <-> dihydrofolate(2-) + NAD(+)  (intracellular)
   Genes: SPN034183_13790

4. 5,6,7,8-tetrahydrofolate:NADP+ oxidoreductase, EC 1.5.1.3
   H(+) + dihydrofolate(2-) + NADPH <-> NADP(+) + (6S)-5,6,7,8-tetrahydrofolate  (intracellular)
   Genes: SPN034183_13790

5. dihydrofolate:NADP+ oxidoreductase, EC 1.5.1.3
   H(+) + NADPH + folate <-> dihydrofolate(2-) + NADP(+)  (intracellular)
   Genes: SPN034183_13790

6. 5-methyltetrahydrofolate:NADP+ oxidoreductase, EC 1.5.1.20, 1.7.99.5
   H(+) + (6R)-5,10-methylenetetrahydrofolate + NADPH <-> 5-methyltetrahydrofolate(2-) + NADP(+)  (intracellular)
   Genes: SPN034183_05410

7. 5-methyltetrahydrofolate:NAD+ oxidoreductase, EC 1.5.1.20
   H(+) + NADH(2-) + (6R)-5,10-methylenetetrahydrofolate <-> 5-methyltetrahydrofolate(2-) + NAD(+)  (intracellular)
   Genes: SPN034183_05410

8. 5-Methyltetrahydrofolate:L-homocysteine S-methyltransferase, EC 2.1.1.13, 2.1.1.14
   L-methionine zwitterion + (6S)-5,6,7,8-tetrahydrofolate <-> homocysteine zwitterion + 5-methyltetrahydrofolate(2-)  (intracellular)
   Genes: SPN034183_05400

9. 5-methyltetrahydrofolate:ferredoxin oxidoreductase, EC 1.5.7.1
   2 H(+) + 2 reduced ferredoxin + (6R)-5,10-methylenetetrahydrofolate <-> 2 oxidized ferredoxin + 5-methyltetrahydrofolate(2-)  (intracellular)
   Genes: SPN034183_05410

10. 5,6,7,8-tetrahydrofolate:NAD+ oxidoreductase, EC 1.5.1.3
   2 H(+) + 2 NADH(2-) + folate <-> (6S)-5,6,7,8-tetrahydrofolate + 2 NAD(+)  (intracellular)
   Genes: SPN034183_13790

11. 5,10-methylenetetrahydrofolate:NAD+ oxidoreductase, EC 1.5.1.15, 1.5.1.5
   (6R)-5,10-methylenetetrahydrofolate + NAD(+) <-> NADH(2-) + (6R)-5,10-methenyltetrahydrofolate  (intracellular)
   Genes: SPN034183_07410

12. R04326, EC 2.1.2.2
   H2O + N(1)-(5-phospho-D-ribosyl)glycinamide(1-) + (6R)-5,10-methenyltetrahydrofolate <-> 2 H(+) + N(2)-formyl-N(1)-(5-phospho-D-ribosyl)glycinamide(2-) + (6S)-5,6,7,8-tetrahydrofolate  (intracellular)
   Genes: SPN034183_00930

13. 10-Formyltetrahydrofolate:5'-phosphoribosylglycinamide formyltransferase, EC 2.1.2.2
   H(+) + N(2)-formyl-N(1)-(5-phospho-D-ribosyl)glycinamide(2-) + (6S)-5,6,7,8-tetrahydrofolate <-> 10-formyltetrahydrofolate(2-) + N(1)-(5-phospho-D-ribosyl)glycinamide(1-)  (intracellular)
   Genes: SPN034183_00930 or SPN034183_00950 or SPN034183_10990

14. 10-Formyltetrahydrofolate:5'-phosphoribosyl-5-amino-4-imidazolecarboxamide formyltransferase, EC 2.1.2.3
   10-formyltetrahydrofolate(2-) + 5-amino-1-(5-phospho-D-ribosyl)imidazole-4-carboxamide(2-) <-> 5-formamido-1-(5-phospho-D-ribosyl)imidazole-4-carboxamide(2-) + (6S)-5,6,7,8-tetrahydrofolate  (intracellular)
   Genes: SPN034183_00950 or SPN034183_00930 or SPN034183_10990

15. 5,10-Methylenetetrahydrofolate:glycine hydroxymethyltransferase, EC 2.1.2.1
   (6R)-5,10-methylenetetrahydrofolate + H2O + glycine <-> L-serine + (6S)-5,6,7,8-tetrahydrofolate  (intracellular)
   Genes: SPN034183_09220

16. 10-Formyltetrahydrofolate:L-methionyl-tRNA N-formyltransferase, EC 2.1.2.9
   (6S)-5,6,7,8-tetrahydrofolate + N-formylmethionyl-tRNA(fMet) <-> 10-formyltetrahydrofolate(2-) + Met-tRNA(Met)  (intracellular)
   Genes: SPN034183_15240

17. 5,10-Methenyltetrahydrofolate 5-hydrolase (decyclizing), EC 3.5.4.9, 6.3.4.3
   H2O + (6R)-5,10-methenyltetrahydrofolate <-> H(+) + 10-formyltetrahydrofolate(2-)  (intracellular)
   Genes: SPN034183_07410

18. Formate:tetrahydrofolate ligase (ADP-forming), EC 3.5.4.9, 6.3.4.3
   ATP + formate + (6S)-5,6,7,8-tetrahydrofolate <-> 10-formyltetrahydrofolate(2-) + ADP + phosphate  (intracellular)
   Genes: SPN034183_10990 or SPN034183_00930 or SPN034183_00950

19. 5,6,7,8-tetrahydrofolate:NADP+ oxidoreductase, EC 1.5.1.3
   2 H(+) + 2 NADPH + folate <-> 2 NADP(+) + (6S)-5,6,7,8-tetrahydrofolate  (intracellular)
   Genes: SPN034183_13790

20. 5,10-methylenetetrahydrofolate:NADP+ oxidoreductase, EC 1.5.1.5
   (6R)-5,10-methylenetetrahydrofolate + NADP(+) <-> (6R)-5,10-methenyltetrahydrofolate + NADPH  (intracellular)
   Genes: SPN034183_07410

21. 5-Formyltetrahydrofolate cyclo-ligase (ADP-forming), EC 6.3.3.2
   H(+) + ATP + 5-Formyltetrahydrofolate <-> H(+) + (6R)-5,10-methenyltetrahydrofolate + ADP + phosphate  (intracellular)
   Genes: SPN034183_18520

22. 5,10-Methylenetetrahydrofolate:D-alanine 2-hydroxymethyltransferase, EC 2.1.2.7
   D-alanine zwitterion + (6R)-5,10-methylenetetrahydrofolate + H2O <-> 2-methylserine zwitterion + (6S)-5,6,7,8-tetrahydrofolate  (intracellular)
   Genes: SPN034183_09220

23. S-aminomethyldihydrolipoylprotein:(6S)-tetrahydrofolate aminomethyltransferase (ammonia-forming), EC 2.1.2.10
   NH4(+) + dihydrolipoylprotein + (6R)-5,10-methylenetetrahydrofolate <-> (6S)-5,6,7,8-tetrahydrofolate + S(8)-aminomethyldihydrolipoylprotein  (intracellular)
   Genes: SPN034183_09220

Subsystem: One carbon pool by folate